1817405.5 (emmamglass/ProbioticsAndWomensHealth): Pantothenate and CoA biosynthesis
Organism: Abyssicoccus albus
12 reactions and 9 genes.
The model file names no subsystems; reactions are grouped by the subsystem or pathway that their identifiers have in BiGG, VMH, KEGG or MetaCyc, so a group may be only a fragment of its pathway.
Gene identifiers with a prefix, such as sbac:BVH56_04690, appear to be sequence matches in KEGG and can belong to other species.

1. (R)-Pantoate:NADP+ 2-oxidoreductase (rxn37906_c), EC 1.1.1.169
   NADP + Pantoate <=> 2-Dehydropantoate + NADPH + H+  (cytosol)
   Genes: sbac:BVH56_04690 or cni:Calni_0201

2. 3-CH3-2-OXOBUTANOATE-OH-CH3-XFER-RXN (rxn30578_c), EC 2.1.2.11
   H2O + 3-Methyl-2-oxobutanoate + 5-10-Methylenetetrahydrofolate <=> Tetrahydrofolate + 2-Dehydropantoate  (cytosol)
   Genes: sbac:BVH56_04685

3. Acetolactate Synthase (rxn33164_c), EC 2.2.1.6
   2 Pyruvate + H+ => ALCTT + CO2  (cytosol)
   Genes: sbac:BVH56_08905

4. CoA:apo-[acyl-carrier-protein] pantetheinephosphotransferase (rxn06023_c), EC 2.7.8.-, 2.7.8.7
   apo-ACP + CoA <=> Adenosine 3-5-bisphosphate + ACP  (cytosol)
   Genes: sbac:BVH56_01600

5. ATP:pantothenate 4'-phosphotransferase (rxn02128_c), EC 2.7.1.33, 2.7.1.34
   Pantetheine + ATP <=> Phosphopantetheine + ADP + H+  (cytosol)
   Genes: sbac:BVH56_01310

6. Pantetheine-Phosphate Adenylyltransferase (rxn32643_c), EC 2.7.7.3
   Phosphopantetheine + ATP => Dephospho-CoA + PPi  (cytosol)
   Genes: sbac:BVH56_05365

7. Dephospho-Coa Kinase (rxn33067_c), EC 2.7.1.24
   ATP + Dephospho-CoA => ADP + CoA + H+  (cytosol)
   Genes: sbac:BVH56_05825

8. ATP:pantothenate 4'-phosphotransferase (rxn03047_c), EC 2.7.1.33
   N-Pantothenoylcysteine + ATP <=> ADP + H+ + (R)-4'-Phosphopantothenoyl-L-cysteine  (cytosol)
   Genes: sbac:BVH56_01310

9. N-[(R)-4'-Phosphopantothenoyl]-L-cysteine carboxy-lyase (rxn02341_c), EC 4.1.1.36
   (R)-4'-Phosphopantothenoyl-L-cysteine + H+ => CO2 + Phosphopantetheine  (cytosol)
   Genes: sbac:BVH56_05185

10. ATP:pantothenate 4-phosphotransferase (R03018_c)
   PAN [extracellular] + H2O [cytosol] + ATP [cytosol] => ADP [cytosol] + Phosphate [cytosol] + H+ [cytosol] + PAN [cytosol]

11. ATP:pantothenate 4'-phosphotransferase (rxn12510_c), EC 2.7.1.33
   ATP + PAN <=> ADP + H+ + 4-phosphopantothenate  (cytosol)
   Genes: sbac:BVH56_01310

12. (R)-4'-Phosphopantothenate:L-Cysteine Ligase (rxn09177_c), EC 6.3.2.5
   4-phosphopantothenate + CTP + L-Cysteine => PPi + CMP + 2 H+ + (R)-4'-Phosphopantothenoyl-L-cysteine  (cytosol)
   Genes: sbac:BVH56_05185